Cardiolipin Biosynthesis CL(10:0/i-17:0/i-19:0/i-24:0) (SMP0256430)

Organism: Mus musculus
Category: Metabolite Pathway / Metabolic

Description:
Cardiolipin (CL) is an important component of the inner mitochondrial membrane where it constitutes about 20% of the total lipid composition. It is essential for the optimal function of numerous enzymes that are involved in mitochondrial energy metabolism (Wikipedia). Cardiolipin biosynthesis occurs mainly in the mitochondria, but there also exists an alternative synthesis route for CDP-diacylglycerol that takes place in the endoplasmic reticulum. This second route may supplement this pathway. All membrane-localized enzymes are coloured dark green in the image. First, dihydroxyacetone phosphate (or glycerone phosphate) from glycolysis is used by the cytosolic enzyme glycerol-3-phosphate dehydrogenase [NAD(+)] to synthesize sn-glycerol 3-phosphate. Second, the mitochondrial outer membrane enzyme glycerol-3-phosphate acyltransferase esterifies an acyl-group to the sn-1 position of sn-glycerol 3-phosphate to form 1-acyl-sn-glycerol 3-phosphate (lysophosphatidic acid or LPA). Third, the enzyme 1-acyl-sn-glycerol-3-phosphate acyltransferase converts LPA into phosphatidic acid (PA or 1,2-diacyl-sn-glycerol 3-phosphate) by esterifying an acyl-group to the sn-2 position of the glycerol backbone. PA is then transferred to the inner mitochondrial membrane to continue cardiolipin synthesis. Fourth, magnesium-dependent phosphatidate cytidylyltransferase catalyzes the conversion of PA into CDP-diacylglycerol. Fifth, CDP-diacylglycerol--glycerol-3-phosphate 3-phosphatidyltransferase synthesizes phosphatidylglycerophosphate (PGP). Sixth, phosphatidylglycerophosphatase and protein-tyrosine phosphatase dephosphorylates PGP to form phosphatidylglycerol (PG). Last, cardiolipin synthase catalyzes the synthesis of cardiolipin by transferring a phosphatidyl group from a second CDP-diacylglycerol to PG. It requires a divalent metal cation cofactor.

References:
PMID 3027100, PMID 3755721, PMID 3015943, PMID 1721057, PMID 16682971, PMID 16141072